TCA cycle IV (2-oxoglutarate decarboxylase) in Maribacter algarum (ex Zhang et al. 2020)
Subsystem of Maribacter_algarum (AuReMe/HoloInteract), a genome-scale metabolic model of Maribacter algarum (ex Zhang et al. 2020). It holds 5 reactions and 5 genes.

reaction | equation | compartment | EC | gene rule | PMID
class II fumarate hydratase | (S)-malate <-> fumarate + H2O | cytosol | - | FEE95_RS10960 | -
NADP-dependent isocitrate dehydrogenase | D-threo-isocitrate + NADP+ <-> 2-oxoglutarate + CO2 + NADPH | cytosol | - | FEE95_RS17195 | -
alpha-ketoglutarate decarboxylase | 2-oxoglutarate + H+ -> succinate semialdehyde + CO2 | cytosol | - | FEE95_RS02630 | -
malate dehydrogenase | (S)-malate + NAD+ <-> oxaloacetate + NADH + H+ | cytosol | - | FEE95_RS00600 | -
citrate synthase | acetyl-CoA + H2O + oxaloacetate -> citrate + CoA + H+ | cytosol | - | FEE95_RS01320 | -